map00300 in Lactiplantibacillus plantarum WCFS1
Subsystem of LPL_AU3 (Devlin-Moyer/macaw), a genome-scale metabolic model of Lactiplantibacillus plantarum WCFS1. It holds 17 reactions and 27 genes.

reaction | equation | compartment | EC | gene rule | PMID
Tetrahydrodipicolinate succinylase | Succinyl-CoA + 2,3,4,5-Tetrahydrodipicolinate + H2O -> CoA + N-Succinyl-2-L-amino-6-oxoheptanedioate | cytosol | 2.3.1.117 | lp_2264 | -
Succinyldiaminopimelate transaminase | 2-Oxoglutarate + N-Succinyl-LL-2,6-diaminoheptanedioate <-> L-Glutamate + N-Succinyl-2-L-amino-6-oxoheptanedioate | cytosol | 2.6.1.17 | (lp_0874) or (lp_1739) or (lp_1280) or (lp_1721) or (lp_0531) or (lp_0204) or (lp_2684) or (lp_0339) | -
E N-acetyl-L,L-diaminopimelate aminotransferase | L-Glutamate + N-Acetyl-L-2-amino-6-oxopimelate <-> 2-Oxoglutarate + N6-Acetyl-LL-2,6-diaminoheptanedioate | cytosol | 2.6.1.- | lp_0531 | -
Methionine transaminase | 4-Methylthio-2-oxobutanoate + L-Glutamate <-> H+ + L-Methionine + 2-Oxoglutarate | cytosol | 2.6.1.5, 2.6.1.57 | lp_1280 | -
N-acetyl-L,L-diaminopimelate deacetylase | H2O + N6-Acetyl-LL-2,6-diaminoheptanedioate <-> LL-2,6-Diaminoheptanedioate + Acetate | cytosol | 3.5.1.47 | (lp_2263) or (lp_3044) or (lp_1664) | -
Diaminopimelate epimerase | LL-2,6-Diaminoheptanedioate <-> Meso-2,6-Diaminoheptanedioate | cytosol | 5.1.1.7 | lp_2185 | -
Diaminopimelate decarboxylase | H+ + Meso-2,6-Diaminoheptanedioate -> CO2 + L-Lysine | cytosol | 4.1.1.20 | lp_1713 | -
UDP-N-acetylmuramoyl-L-alanyl-D-glutamyl-meso-2,6-diaminopimelate synthetase | Meso-2,6-Diaminoheptanedioate + ATP C10H12N5O13P3 + UDP-N-acetylmuramoyl-L-alanyl-D-glutamate -> H+ + Phosphate + UDP-N-acetylmuramoyl-L-alanyl-D-gamma-glutamyl-meso-2,6-diaminopimelate + ADP C10H12N5O10P2 | cytosol | 6.3.2.13 | (lp_2380) or (lp_0977) | -
UDP-N-acetylmuramoyl-L-alanyl-D-glutamyl-meso-2,6-diaminopimeloyl-D-alanyl-D-alanine synthetase | D-Alanyl-D-alanine + UDP-N-acetylmuramoyl-L-alanyl-D-gamma-glutamyl-meso-2,6-diaminopimelate + ATP C10H12N5O13P3 -> H+ + Phosphate + ADP C10H12N5O10P2 + UDP-N-acetylmuramoyl-L-alanyl-D-glutamyl-meso-2,6-diaminopimeloyl-D-alanyl-D-alanine | cytosol | 6.3.2.10 | lp_0518 | -
L-2,3,4,5-tetrahydrodipicolinate N2-acetyltransferase | H2O + 2,3,4,5-Tetrahydrodipicolinate + Acetyl-CoA -> CoA + N-Acetyl-L-2-amino-6-oxopimelate | cytosol | 2.3.1.-, 2.3.1.89 | lp_2264 | -
Aspartate kinase | L-Aspartate + ATP C10H12N5O13P3 <-> ADP C10H12N5O10P2 + 4-Phospho-L-aspartate | cytosol | 2.7.2.4 | (lp_0571) or (lp_0979) or (lp_2535) or (lp_2308) | -
Aspartate-semialdehyde dehydrogenase | L-Aspartate 4-semialdehyde + Phosphate + NADP+ <-> 4-Phospho-L-aspartate + NADPH + H+ | cytosol | 1.2.1.11 | (lp_1346) or (lp_2570) | -
UDP N acetylmuramoyl L alanyl D glutamyl L lysyl D alanyl D alanine synthetase alpha glutamate | D-Alanyl-D-alanine + ATP C10H12N5O13P3 + UDP-N-acetylmuramoyl-L-alanyl-D-glutamyl-L-lysine -> Phosphate + UDP-N-acetylmuramoyl-L-alanyl-D-glutamyl-L-lysyl-D-alanyl-D-alanine + ADP C10H12N5O10P2 | cytosol | 6.3.2.10 | lp_0518 | -
Succinyl-diaminopimelate desuccinylase | H2O + N-Succinyl-LL-2,6-diaminoheptanedioate -> LL-2,6-Diaminoheptanedioate + Succinate | cytosol | 3.5.1.18 | (lp_2855) or (lp_1923) or (lp_1321) or (lp_0488) | -
UDP-N-acetylmuramoyl-L-alanyl-D-glutamyl-L-lysyl-D-alanyl-D-alanine synthetase (gamma-glutamate) | UDP-N-acetylmuramoyl-L-alanyl-gamma-D-glutamyl-L-lysine + D-Alanyl-D-alanine + ATP C10H12N5O13P3 -> ADP C10H12N5O10P2 + Phosphate + UDP-N-acetylmuramoyl-L-alanyl-gamma-D-glutamyl-L-lysyl-D-alanyl-D-alanine | cytosol | 6.3.2.10 | lp_0518 | -
Homoserine dehydrogenase  NADH   irreversible | L-Aspartate 4-semialdehyde + NADH + H+ <-> L-Homoserine + NAD+ | cytosol | 1.1.1.3 | (lp_0571) or (lp_2535) | -
Homoserine dehydrogenase (NADPH) | L-Homoserine + NADP+ <-> L-Aspartate 4-semialdehyde + H+ + NADPH | cytosol | 1.1.1.3 | (lp_0571) or (lp_0979) or (lp_2535) or (lp_2308) | -

Genes: lp_0874, lp_1739, lp_1280, lp_1721, lp_0531, lp_0204, lp_2684, lp_0339, lp_2264, lp_0571, lp_2535, lp_1713, lp_2185, lp_2263, lp_3044, lp_1664, lp_0979, lp_2308, lp_0518, lp_2855, lp_1923, lp_1321, lp_0488, lp_1346, lp_2570, lp_2380, lp_0977